filtered-Reactions.tbl (DriesClose/Validation-PaRMMoSaHN): L-ornithine biosynthesis II
Organism: an organism or community that the file does not name
3 reactions and 2 genes.

1. ATP:L-glutamate 5-phosphotransferase (rxn00179_c0), EC 2.7.2.11
   ATP + L-Glutamate <-> ADP + L-Glutamyl 5-phosphate  (cytosol)
   Genes: KDHFCO_04635
   KEGG R00239; MetaNetX MNXR100277

2. L-glutamate-5-semialdehyde:NADP+ 5-oxidoreductase (phosphorylating) (rxn02373_c0), EC 1.2.1.41
   H+ + NADPH + L-Glutamyl 5-phosphate -> Phosphate + NADP + L-Glutamate5-semialdehyde  (cytosol)
   Genes: KDHFCO_04640
   KEGG R03313; MetaNetX MNXR99896

3. (S)-4-Amino-5-oxopentanoate:NADP+ 5-oxidoreductase (rxn02990_c0), EC 1.2.1.41
   NADPH + L-Glutamyl 1-phosphate -> Phosphate + NADP + L-Glutamate1-semialdehyde  (cytosol)
   Genes: KDHFCO_04640